blankName (saracardoso/Metabolic_Models): Propanoate metabolism
Organism: Homo sapiens
21 reactions and 45 genes.

1. MAR00153, EC 6.2.1.17, 6.2.1.1, 3.1.2.2
   ATP + CoA + propanoate → AMP + PPi + propanoyl-CoA  (cytosol)
   Genes: ACSS3 or ACSS2 or ACSS1
   Evidence: PMID 11013297, 11013297, 10843999, 11150295, 1924964, 2009071, 7341659 Closed in the default model.

2. MAR04331, EC 6.2.1.17, 6.2.1.1
   AMP + H+ + propanoyl-CoA → CoA + propinol adenylate  (cytosol)
   Genes: ACSS3 or ACSS2 or ACSS1
   Evidence: PMID 10843999, 1924964, 2009071, 2884217, 7341659 Closed in the default model.

3. MAR08078
   H2O + OAA + propanoyl-CoA → 2-methylcitrate + CoA + H+  (cytosol)

4. MAR03800, EC 1.2.7.2
   2-oxobutyrate + CoA + NAD+ → CO2 + NADH + propanoyl-CoA  (mitochondria)
   Genes: BCKDHB and DLD and DBT and BCKDHA
   Evidence: PMID 2649080, 283398, 3718468, 9381974

5. MAR03212, EC 1.3.99.3
   FAD + propanoyl-CoA → acrylyl-CoA + FADH2  (mitochondria)
   Genes: ACAD10 or ACADM or ACADS or ACAD8 or ACAD9 or ACADSB or ACAD11

6. MAR03797, EC 6.2.1.17
   AMP + PPi + propanoyl-CoA → ATP + CoA + propanoate  (mitochondria)
   Genes: ACSS3 or ACSS2 or ACSS1
   Evidence: PMID 10843999, 11150295, 1924964, 2009071, 7341659 Closed in the default model.

7. MAR04460, EC 6.2.1.1, 6.2.1.17
   ATP + H+ + propanoate → PPi + propinol adenylate  (mitochondria)
   Genes: ACSS3 or ACSS2 or ACSS1
   Evidence: PMID 10843999, 1924964, 2009071, 2884217, 7341659 Closed in the default model.

8. Formation of 2-Methyl-3-Oxo-Valeryl Coa, EC 2.3.1.9
   2 propanoyl-CoA ⇌ CoA + 2-Methyl-3-Oxo-Valeryl Coenzyme A  (mitochondria)
   Genes: ACAT1

9. Formation of 2-Methyl-3-Oxo-Valerate
   H2O + 2-Methyl-3-Oxo-Valeryl Coenzyme A → CoA + H+ + 2-Methyl-3-Oxo-Valerate  (mitochondria)

10. MAR04105, EC 4.1.1.9
   H+ + malonyl-CoA → acetyl-CoA + CO2  (cytosol)
   Genes: MLYCD
   Evidence: PMID 101148, 10455107, 15003260, 4180063, 4731972, 5578610, 9869665

11. MAR04106, EC 4.1.1.9
   H+ + malonyl-CoA → acetyl-CoA + CO2  (mitochondria)
   Genes: MLYCD
   Evidence: PMID 101148, 10455107, 15003260, 4180063, 4731972, 5578610, 9869665

12. MAR04107, EC 4.1.1.9
   H+ + malonyl-CoA → acetyl-CoA + CO2  (peroxisome)
   Genes: MLYCD
   Evidence: PMID 101148, 10455107, 15003260, 4180063, 4731972, 5578610, 9869665

13. MAR04459, EC 6.2.1.1, 6.2.1.17
   ATP + H+ + propanoate → PPi + propinol adenylate  (cytosol)
   Genes: ACSS3 or ACSS2 or ACSS1
   Evidence: PMID 10843999, 1924964, 2009071, 2884217, 7341659 Closed in the default model.

14. MAR04464, EC 4.1.1.4
   acetoacetate + H+ → acetone + CO2  (mitochondria)
   Evidence: PMID 4076528, 4624981, 963888 Closed in the default model.

15. MAR04741, EC 3.1.2.4
   3-hydroxypropionyl-CoA + H2O → CoA + H+ + hydracrylate  (mitochondria)
   Genes: HIBCH
   Evidence: PMID 10989434, 8188708, 8824301

16. MAR04497, EC 1.1.1.59
   hydracrylate + NAD+ → 3-oxopropanoate + H+ + NADH  (mitochondria)
   Genes: DHCR24
   Evidence: PMID 13672942

17. MAR04282, EC 1.2.1.18, 1.2.1.27
   3-oxopropanoate + CoA + NAD+ → acetyl-CoA + CO2 + NADH  (mitochondria)
   Genes: ALDH6A1
   Evidence: PMID 10989432, 1527093, 2768248, 4285894

18. MAR09803
   2 H+ + malonyl-CoA + NADPH → H2O + NADP+ + 3-oxopropionyl-CoA  (mitochondria) Closed in the default model.

19. MAR09804, EC 1.1.1.-
   3-hydroxypropionyl-CoA + NADP+ → H+ + NADPH + 3-oxopropionyl-CoA  (mitochondria)
   Genes: HSD17B14 or HSD3B7 or DHRS2 or HTATIP2 or RDH10 or MDH1B or RDH12 or CBR4 or CTBP1 or RDH13 or BDH2 or HSD11B1L or SDR9C7 or SDR16C5 or HSD11B2 or SDR42E2 or SDR42E1 or WWOX or AKR1C1 or ADH5 or AKR1B10 or HSD17B11 or AKR1C4 or HSD17B8 or AKR1B15 or RDH14 Closed in the default model.

20. Acetate Coenzyme A Ligase (ADP-Forming), EC 6.2.1.13
   ATP + CoA + propanoate → ADP + Pi + propanoyl-CoA  (cytosol)
   Genes: ACSS2
   Evidence: PMID 10843999

21. Formation of 2-Methyl-3-Hydroxy-Valerate
   H+ + NADH + 2-Methyl-3-Oxo-Valerate ⇌ NAD+ + 2-Methyl-3-Hydroxy-Valerate  (cytosol)

Genes: ACSS3, ACSS2, ACSS1, ACAD10, ACADM, ACADS, ACAD8, ACAD9, ACADSB, ACAD11, BCKDHB, DLD, DBT, BCKDHA, MLYCD, ALDH6A1, DHCR24, HIBCH, HSD17B14, HSD3B7, DHRS2, HTATIP2, RDH10, MDH1B, RDH12, CBR4, CTBP1, RDH13, BDH2, HSD11B1L, SDR9C7, SDR16C5, HSD11B2, SDR42E2, SDR42E1, WWOX, AKR1C1, ADH5, AKR1B10, HSD17B11, AKR1C4, HSD17B8, AKR1B15, RDH14, ACAT1